One subsystem of Path2Models BMID000000142041, a genome-scale metabolic model of Streptococcus pneumoniae (strain AP200): 4 reactions and 3 genes.
The model assigns no subsystems; reactions are grouped by the KEGG pathway of their KEGG reaction, so a group may be only a fragment of its pathway. Arrows are two-way because the pipeline did not curate directions.

1. D-glyceraldehyde-3-phosphate aldose-ketose-isomerase, EC 5.3.1.1
   glycerone phosphate ⇌ D-glyceraldehyde 3-phosphate  (intracellular)
   Genes: SPAP_1595 or MetaCyc_GHDB_1593_MONOMER

2. 1D-myo-Inositol 3-phosphate phosphohydrolase, EC 3.1.3.25
   H2O + 1D-myo-inositol 3-phosphate(2-) ⇌ myo-inositol + phosphate  (intracellular)
   Genes: SPAP_1434

3. 1D-myo-Inositol 4-phosphate phosphohydrolase, EC 3.1.3.25
   H2O + 1D-myo-inositol 4-phosphate(2-) ⇌ myo-inositol + phosphate  (intracellular)
   Genes: SPAP_1434

4. 1D-myo-Inositol 1-phosphate phosphohydrolase, EC 3.1.3.25
   H2O + 1D-myo-inositol 1-phosphate(2-) ⇌ myo-inositol + phosphate  (intracellular)
   Genes: SPAP_1434

Subsystem: Inositol phosphate metabolism